One subsystem of EMBL GEMs Clostridium phoceensis GD3, a genome-scale metabolic model of Clostridium phoceensis GD3: 3 reactions and 3 genes.
The model file names no subsystems; reactions are grouped by the subsystem or pathway that their identifiers have in BiGG, VMH, KEGG or MetaCyc, so a group may be only a fragment of its pathway.

reaction | equation | compartment | EC | gene rule | PMID
Butyrate kinase | ATP + Butyrate (n-C4:0) -> ADP + Butanoyl phosphate | cytosol | 2.7.2.7 | WP_050624986.1 | -
Phosphate butyryltransferase | Butanoyl-CoA + Phosphate <-> CoA + Butanoyl phosphate | cytosol | 2.3.1.19 | WP_050622913.1 or WP_050624985.1 | -
HCO3 equilibration reaction | CO2 + H2O <-> H+ + Bicarbonate | cytosol | 4.2.1.1 | none (spontaneous) | -

Genes: WP_050624986.1, WP_050622913.1, WP_050624985.1

Subsystem: Butanoate metabolism